Cardiolipin Biosynthesis CL(20:5(5Z,8Z,11Z,14Z,17Z)/20:5(5Z,8Z,11Z,14Z,17Z)/22:5(4Z,7Z,10Z,13Z,16Z)/16:0) (SMP0252218)

Organism: Homo sapiens
Category: Metabolite Pathway / Metabolic

Summary:
Cardiolipin (CL) is an important component of the inner mitochondrial membrane where it constitutes about 20% of the total lipid composition. It is essential for the optimal function of numerous enzymes that are involved in mitochondrial energy metabolism (Wikipedia). Cardiolipin biosynthesis occurs mainly in the mitochondria, but there also exists an alternative synthesis route for CDP-diacylglycerol that takes place in the endoplasmic reticulum. This second route may supplement this pathway. All membrane-localized enzymes are coloured dark green in the image. First, dihydroxyacetone phosphate (or glycerone phosphate) from glycolysis is used by the cytosolic enzyme glycerol-3-phosphate dehydrogenase [NAD(+)] to synthesize sn-glycerol 3-phosphate. Second, the mitochondrial outer membrane enzyme glycerol-3-phosphate acyltransferase esterifies an acyl-group to the sn-1 position of sn-glycerol 3-phosphate to form 1-acyl-sn-glycerol 3-phosphate (lysophosphatidic acid or LPA). Third, the enzyme 1-acyl-sn-glycerol-3-phosphate acyltransferase converts LPA into phosphatidic acid (PA or 1,2-diacyl-sn-glycerol 3-phosphate) by esterifying an acyl-group to the sn-2 position of the glycerol backbone. PA is then transferred to the inner mitochondrial membrane to continue cardiolipin synthesis. Fourth, magnesium-dependent phosphatidate cytidylyltransferase catalyzes the conversion of PA into CDP-diacylglycerol. Fifth, CDP-diacylglycerol--glycerol-3-phosphate 3-phosphatidyltransferase synthesizes phosphatidylglycerophosphate (PGP). Sixth, phosphatidylglycerophosphatase and protein-tyrosine phosphatase dephosphorylates PGP to form phosphatidylglycerol (PG). Last, cardiolipin synthase catalyzes the synthesis of cardiolipin by transferring a phosphatidyl group from a second CDP-diacylglycerol to PG. It requires a divalent metal cation cofactor.

Proteins:
Glycerol-3-phosphate dehydrogenase [NAD(+)], cytoplasmic (GPD1, P21695); 1-Acyl-sn-glycerol-3-phosphate acyltransferase epsilon (AGPAT5, Q9NUQ2); Phosphatidate cytidylyltransferase 2 (CDS2, O95674); CDP-diacylglycerol--glycerol-3-phosphate 3-phosphatidyltransferase, mitochondrial (PGS1, Q32NB8); Phosphatidylglycerophosphatase and protein-tyrosine phosphatase 1 (PTPMT1, Q8WUK0); Cardiolipin synthase (CRLS1, Q9UJA2); Glycerol-3-phosphate acyltransferase

Genes in the diagram:
GPAM

Metabolites:
CDP-DG(20:5(5Z,8Z,11Z,14Z,17Z)/20:5(5Z,8Z,11Z,14Z,17Z)); CDP-DG(22:5(4Z,7Z,10Z,13Z,16Z)/16:0); Coenzyme A; Cytidine monophosphate; Cytidine triphosphate; Dihydroxyacetone phosphate; Eicosapentaenoyl-CoA; Glycerol 3-phosphate; Hydrogen Ion; LysoPA(20:5(5Z,8Z,11Z,14Z,17Z)/0:0); NAD; NADH; PA(20:5(5Z,8Z,11Z,14Z,17Z)/20:5(5Z,8Z,11Z,14Z,17Z)); PG(16:0/16:0); PGP(20:5(5Z,8Z,11Z,14Z,17Z)/20:5(5Z,8Z,11Z,14Z,17Z)); Phosphate; Pyrophosphate; Water

Reactions among these elements:
1. Dihydroxyacetone phosphate + NADH => Glycerol 3-phosphate + NAD; enzyme: Glycerol-3-phosphate dehydrogenase [NAD(+)], cytoplasmic (GPD1)
2. CDP-DG(20:5(5Z,8Z,11Z,14Z,17Z)/20:5(5Z,8Z,11Z,14Z,17Z)) + Glycerol 3-phosphate => PGP(20:5(5Z,8Z,11Z,14Z,17Z)/20:5(5Z,8Z,11Z,14Z,17Z)) + Cytidine monophosphate; enzyme: CDP-diacylglycerol--glycerol-3-phosphate 3-phosphatidyltransferase, mitochondrial
3. Eicosapentaenoyl-CoA + Glycerol 3-phosphate => Coenzyme A + LysoPA(20:5(5Z,8Z,11Z,14Z,17Z)/0:0); enzyme: Glycerol-3-phosphate acyltransferase (GPAM)
4. LysoPA(20:5(5Z,8Z,11Z,14Z,17Z)/0:0) + Eicosapentaenoyl-CoA => Coenzyme A + PA(20:5(5Z,8Z,11Z,14Z,17Z)/20:5(5Z,8Z,11Z,14Z,17Z)); enzyme: 1-Acyl-sn-glycerol-3-phosphate acyltransferase epsilon

References:
PMID 16678169, PMID 21173190, PMID 22409430, PMID 16460752, PMID 24549054, PMID 7772607, PMID 14702039, PMID 17974005